One subsystem of 515619.6.PATRIC.KEGGprot.bhi (csbl/cdifficile_diet_interactions), a genome-scale metabolic model of an organism or community that the file does not name: 22 reactions and 30 genes.
The model file names no subsystems; reactions are grouped by the subsystem or pathway that their identifiers have in BiGG, VMH, KEGG or MetaCyc, so a group may be only a fragment of its pathway.
Identifiers like ere:EUBREC_1472 are KEGG genes, often of other species, which seem to stand in for this genome's matching genes.

1. pyruvate synthase, EC 1.2.7.-, 1.2.7.1
   2 Oxidizedferredoxin + CoA + Pyruvate <-> 2 Reducedferredoxin + CO2 + Acetyl-CoA + H+  (cytosol)
   Genes: ere:EUBREC_1472

2. ALCOHOL-DEHYDROG-RXN, EC 1.1.1.1, 1.1.1.71
   Ethanol + NAD <-> NADH + H+ + Acetaldehyde  (cytosol)
   Genes: ere:EUBREC_0100 or sgp:SpiGrapes_1472 or rme:Rmet_4943

3. Acetaldehyde:NADP+ oxidoreductase, EC 1.2.1.3, 1.2.1.4, 1.2.1.5
   H2O + NADP + Acetaldehyde <-> NADPH + Acetate + 2 H+  (cytosol)

4. Pyruvate Decarboxylase, Putative, EC 4.1.1.1
   2-Hydroxyethyl-ThPP <-> TPP + Acetaldehyde  (cytosol)

5. Phosphoglucomutase, EC 5.4.2.2, 5.4.2.5
   Glucose-1-phosphate <-> D-glucose-6-phosphate  (cytosol)
   Genes: scou:SCORR_v1c07590 or ere:EUBREC_2615

6. Glucose-6-Phosphate Isomerase, EC 5.1.3.15, 5.3.1.9
   D-glucose-6-phosphate <-> beta-D-Glucose 6-phosphate  (cytosol)
   Genes: ere:EUBREC_0228

7. Glucokinase, EC 2.7.1.1, 2.7.1.2
   beta-D-Glucose + ATP <-> beta-D-Glucose 6-phosphate + ADP + H+  (cytosol)
   Genes: sbr:SY1_10090 or pbh:AAW51_3022 or myl:C3E77_01360 or ere:EUBREC_2932 or plw:D5F53_09795 or ptx:ABW99_20025

8. Salicin 6-phosphate glucohydrolase, EC 3.2.1.86
   Salicin-6P + H2O <-> Saligenin + beta-D-Glucose 6-phosphate  (cytosol)
   Genes: ere:EUBREC_3687

9. Arbutin 6-phosphate glucohydrolase, EC 3.2.1.86
   Arbutin-6P + H2O <-> Quinol + beta-D-Glucose 6-phosphate  (cytosol)
   Genes: ere:EUBREC_3687

10. Glucose-6-Phosphate Isomerase, EC 5.3.1.9
   beta-D-Glucose 6-phosphate <-> D-fructose-6-phosphate  (cytosol)
   Genes: ere:EUBREC_0228

11. Aldose 1-epimerase, EC 5.1.3.3
   D-Glucose <-> beta-D-Glucose  (cytosol)
   Genes: ere:EUBREC_0351 or synp:Syn7502_02178

12. 3-PGK, EC 2.7.2.3
   3-Phosphoglycerate + ATP <-> 1,3-Bisphospho-D-glycerate + ADP  (cytosol)
   Genes: ere:EUBREC_1523

13. 3-phosphoglyceraldehyde dehydrogenase, EC 1.2.1.12, 1.2.1.59
   NAD + Phosphate + Glyceraldehyde3-phosphate <-> NADH + H+ + 1,3-Bisphospho-D-glycerate  (cytosol)
   Genes: ert:EUR_09400

14. Alpha-D-Glucose-1-Phosphate Phosphohydrolase, EC 3.1.3.10
   H2O + Glucose-1-phosphate -> Phosphate + ALPHA-D-GLUCOSE  (cytosol)
   Genes: hpk:Hprae_0488

15. ATP:alpha-D-glucose 6-phosphotransferase, EC 2.7.1.1, 2.7.1.2
   ALPHA-D-GLUCOSE + ATP <-> 6-O-phosphonato-alpha-D-glucopyranose + ADP + H+  (cytosol)
   Genes: sbr:SY1_10090 or pbh:AAW51_3022 or myl:C3E77_01360 or ere:EUBREC_2932 or plw:D5F53_09795 or ptx:ABW99_20025

16. Protein-N(pai)-phosphohistidine:sugar N(pai)-phosphotransferase, EC 2.7.1.69
   Protein N-pros-phosphohistidine + ALPHA-D-GLUCOSE <-> Protein histidine + 6-O-phosphonato-alpha-D-glucopyranose  (cytosol)
   Genes: ere:EUBREC_1425 or ctyk:CTK_C20580

17. RXN-6182, EC 5.3.1.9
   6-O-phosphonato-alpha-D-glucopyranose <-> 6-O-phosphonato-beta-D-fructofuranose  (cytosol)
   Genes: ere:EUBREC_0228

18. D-fructose 1,6-diphosphatase, EC 3.1.3.11
   1,6-di-O-phosphonato-beta-D-fructofuranose + H2O <-> 6-O-phosphonato-beta-D-fructofuranose + Phosphate  (cytosol)
   Genes: ere:EUBREC_0921 or ere:EUBREC_1460

19. 6-phosphofructokinase, EC 2.7.1.11
   ATP + 6-O-phosphonato-beta-D-fructofuranose <-> ADP + H+ + 1,6-di-O-phosphonato-beta-D-fructofuranose  (cytosol)
   Genes: ere:EUBREC_0327 or ert:EUR_20890 or ere:EUBREC_2314

20. 1,6-Diphosphofructose aldolase, EC 4.1.2.13
   1,6-di-O-phosphonato-beta-D-fructofuranose <-> Glycerone-phosphate + Glyceraldehyde3-phosphate  (cytosol)
   Genes: ere:EUBREC_0700 or htl:HPTL_0834

21. Triosephosphate Isomerase, EC 5.3.1.1
   Glyceraldehyde3-phosphate <-> Glycerone-phosphate  (cytosol)
   Genes: ere:EUBREC_1524

22. 14-3-2-protein, EC 4.2.1.11
   2-Phospho-D-glycerate <-> H2O + Phosphoenolpyruvate  (cytosol)
   Genes: era:ERE_09730

Genes: sbr:SY1_10090, pbh:AAW51_3022, myl:C3E77_01360, ere:EUBREC_2932, plw:D5F53_09795, ptx:ABW99_20025, ere:EUBREC_1472, ere:EUBREC_0100, sgp:SpiGrapes_1472, rme:Rmet_4943, scou:SCORR_v1c07590, ere:EUBREC_2615, ere:EUBREC_0921, ere:EUBREC_1460, ere:EUBREC_3687, ere:EUBREC_0351, synp:Syn7502_02178, ere:EUBREC_1425, ctyk:CTK_C20580, ere:EUBREC_1523, ere:EUBREC_1524, ere:EUBREC_0327, ert:EUR_20890, ere:EUBREC_2314, ere:EUBREC_0228, ere:EUBREC_0700, htl:HPTL_0834, hpk:Hprae_0488, ert:EUR_09400, era:ERE_09730

Subsystem: Glycolysis / Gluconeogenesis